KBase model GCF_000972245.3, a genome-scale metabolic model of Priestia filamentosa: subsystems with one or two reactions
The model file names no subsystems; reactions are grouped by the subsystem or pathway that their identifiers have in BiGG, VMH, KEGG or MetaCyc, so a group may be only a fragment of its pathway.

Biosynthesis of siderophore group nonribosomal peptides
1. Isochorismate pyruvate-hydrolase, EC 3.3.2.1
   H2O + Isochorismate -> Pyruvate + 2,3-Dihydroxy-2,3-dihydrobenzoate  (cytosol)
   Genes: BEH_RS08685
2. isochorismate pyruvate-lyase (salicylate-forming), EC 4.2.99.21
   Isochorismate -> Pyruvate + SALC  (cytosol)
   Genes: BEH_RS06895

S-adenosyl-L-methionine cycle I
1. S-ribosylhomocysteine lyase, EC 4.4.1.21
   S-Ribosylhomocysteine -> Homocysteine + 4-5-dihydroxy-2-3-pentanedione  (cytosol)
   Genes: BEH_RS21745

glycerol-3-phosphate to cytochrome bo oxidase electron transfer
1. sn-glycerol 3-phosphate:ubiquinone-8 oxidoreductase, EC 1.1.5.3, 1.1.99.5
   Glycerol-3-phosphate + Ubiquinone-8 -> Glycerone-phosphate + Ubiquinol-8  (cytosol)
   Genes: BEH_RS03220
2. anaerobic glycerol-3-phosphate dehydrogenase, EC 1.1.5.3, 1.1.99.5
   Glycerol-3-phosphate + 2-Demethylmenaquinone 8 -> Glycerone-phosphate + 2-Demethylmenaquinol 8  (cytosol)
   Genes: BEH_RS03220

(aminomethyl)phosphonate degradation
1. diphosphate phosphohydrolase, EC 3.6.1.1
   H2O + PPi -> 2 Phosphate + H+  (cytosol)
   Genes: BEH_RS04340

Methionine Metabolism
1. L-Serine hydro-lyase (adding homocysteine), EC 4.2.1.22
   L-Serine + Homocysteine <-> H2O + Cystathionine  (cytosol)
   Genes: BEH_RS16475

Cysteine Metabolism
1. O3-acetyl-L-serine:thiosulfate 2-amino-2-carboxyethyltransferase (reducing, L-cysteine-forming), EC 2.5.1.47, 2.5.1.49
   H2S2O3 + O-Acetyl-L-serine + trdrd -> Acetate + H+ + Sulfite + L-Cysteine + trdox  (cytosol)
   Genes: BEH_RS00485 and BEH_RS21445

Taurine and hypotaurine metabolism
1. ATP:acetate phosphotransferase, EC 2.7.2.1, 2.7.2.15
   ATP + Acetate <-> ADP + Acetylphosphate  (cytosol)
   Genes: BEH_RS21220
2. acetyl-CoA:phosphate acetyltransferase, EC 2.3.1.8
   Phosphate + Acetyl-CoA <-> CoA + Acetylphosphate  (cytosol)
   Genes: BEH_RS23655

Polycyclic aromatic hydrocarbon degradation
1. 1-hydroxy-2-naphthoate,NADH:oxygen oxidoreductase (2-hydroxylating, decarboxylating), EC 1.14.13.1, 1.14.13.135
   NADH + O2 + 2 H+ + 1-Hydroxy-2-naphthoate -> H2O + NAD + CO2 + 1,2-Naphthalenediol  (cytosol)
   Genes: BEH_RS11345 and BEH_RS09020

spermine and spermidine degradation I
1. Spermidine acetyltransferase, EC 2.3.1.57
   Acetyl-CoA + Spermidine -> CoA + H+ + N1-Acetylspermidine  (cytosol)
   Genes: BEH_RS13290

Purine and Pyrimidine Biosynthesis
1. dihydroorotic acid (menaquinone-8), EC 1.3.3.1
   S-Dihydroorotate + Menaquinone 8 -> Orotate + Menaquinol 8  (cytosol)
   Genes: BEH_RS18470 and BEH_RS18465

poly(ribitol phosphate) wall teichoic acid biosynthesis I (B. subtilis)
1. UDP-N-acetyl-D-mannosamine:N-acetyl-beta-D-glucosaminyldiphosphoundecaprenol beta-1,4-N-acetylmannosaminyltransferase, EC 2.4.1.187
   UDP-N-acetyl-D-mannosamine + Undecaprenyl diphospho N-acetyl-glucosamine <-> UDP + N-Acetyl-beta-D-mannosaminyl-1,4-N-acetyl-D- glucosaminyldiphosphoundecaprenol  (cytosol)
   Genes: BEH_RS23240

Cyanoamino acid metabolism
1. (5-Glutamyl)-peptide:amino-acid 5-glutamyltransferase, EC 2.3.2.2
   L-Glutamate + L-3-Cyanoalanine <-> H2O + gamma-Glutamyl-beta-cyanoalanine  (cytosol)
   Genes: BEH_RS17225 and BEH_RS15880 and BEH_RS25635 and BEH_RS08475

Phosphonate and phosphinate metabolism
1. (2-Aminoethyl)phosphonate:pyruvate aminotransferase, EC 2.6.1.37
   Pyruvate + Ciliatine <-> L-Alanine + Phosphonoacetaldehyde  (cytosol)
   Genes: BEH_RS01675
2. 2-Phosphonoacetaldehyde phosphonohydrolase, EC 3.11.1.1
   H2O + Phosphonoacetaldehyde -> Phosphate + H+ + Acetaldehyde  (cytosol)
   Genes: BEH_RS01680

glycerol degradation I
1. glycerol transport in/out via diffusion reversible
   Glycerol [cytosol] <-> Glycerol [extracellular space]
   Genes: BEH_RS03210

Butirosin and neomycin biosynthesis
1. FMNH2:NAD+ oxidoreductase, EC 1.5.1.-, 1.5.1.29, 1.5.1.39
   NADH + FMN + 2 H+ -> NAD + FMNH2  (cytosol)
   Genes: BEH_RS21490

catechol degradation to beta-ketoadipate
1. 2,5-Dihydro-5-oxofuran-2-acetate lyase (decyclizing), EC 5.5.1.1
   Muconolactone <-> H+ + cis,cis-Muconate  (cytosol)
   Genes: BEH_RS06745

Teichoic acid biosynthesis
1. trans-hexaprenyltranstransferase, EC 2.5.1.-, 2.5.1.30
   Isopentenyldiphosphate + all-trans-Hexaprenyl diphosphate -> PPi + H+ + all-trans-Heptaprenyl diphosphate  (cytosol)
   Genes: BEH_RS18850 and BEH_RS18840

superpathway of phospholipid biosynthesis I (bacteria)
1. acyl-CoA:sn-glycerol-3-phosphate 1-O-acyltransferase, EC 2.3.1.15
   Glycerol-3-phosphate + strcoa -> CoA + 1-octadecanoyl-sn-glycerol 3-phosphate  (cytosol)
   Genes: BEH_RS15925 and BEH_RS18330

Carbon fixation in photosynthetic organisms
1. Sedoheptulose 1,7-bisphosphate D-glyceraldehyde-3-phosphate-lyase, EC 4.1.2.-, 4.1.2.13
   Sedoheptulose 1,7-bisphosphate <-> Glycerone-phosphate + D-Erythrose4-phosphate  (cytosol)
   Genes: BEH_RS11120 and BEH_RS23500 and BEH_RS09585 and BEH_RS06930
2. D-Fructose 6-phosphate:D-glyceraldehyde-3-phosphate glycolaldehyde transferase, EC 2.2.1.1
   D-fructose-6-phosphate + Glyceraldehyde3-phosphate <-> D-Xylulose5-phosphate + D-Erythrose4-phosphate  (cytosol)
   Genes: BEH_RS17130 or BEH_RS15270 or BEH_RS15275

Peptidoglycan Metabolism
1. Undecaprenyl-diphospho-N-acetylmuramoyl-(N-acetylglucosamine)-, EC 6.3.1.2
   ATP + NH3 + Undecaprenyl-diphospho-N-acetylmuramoyl-(N-acetylglucosamine)-L-alanyl-D-glutamyl-L-lysyl-D-alanyl-D-alanine -> ADP + Phosphate + H+ + Undecaprenyl-diphospho-N-acetylmuramoyl-(N-acetylglucosamine)-L-alanyl-D-glutaminyl-L-lysyl-D-alanyl-D-alanine  (cytosol)
   Genes: BEH_RS17580 and BEH_RS17545 and BEH_RS06855

Aminobenzoate degradation
1. Acylamide aminohydrolase, EC 3.5.1.4
   H2O + Benzamide -> NH3 + Benzoate  (cytosol)
   Genes: BEH_RS21605 and BEH_RS08675
2. 4-Nitrophenyl phosphate phosphohydrolase, EC 3.1.3.1, 3.1.3.2, 3.1.3.41
   H2O + 4-Nitrophenyl phosphate -> Phosphate + PNP  (cytosol)
   Genes: BEH_RS03255 and BEH_RS16570 and BEH_RS15320

Transport, periplasmatic
1. Uridine permease
   H+ [extracellular space] + Uridine [extracellular space] <-> H+ [cytosol] + Uridine [cytosol]
   Genes: BEH_RS17795 and BEH_RS14295
2. cellobiose transport via PEP:Pyr PTS
   Phosphoenolpyruvate [cytosol] + CELB [extracellular space] <-> Pyruvate [cytosol] + cellobiose 6-phoshate [cytosol]
   Genes: (BEH_RS19100 and BEH_RS19105) or BEH_RS19110

Lipoic acid metabolism
1. ATP:lipoate adenylyltransferase, EC 2.7.7.63
   ATP + Lipoate <-> PPi + Lipoyl-AMP  (cytosol)
   Genes: BEH_RS03535

superoxide radicals degradation
1. Superoxide:superoxide oxidoreductase, EC 1.15.1.1
   2 H+ + 2 O2- -> O2 + H2O2  (cytosol)
   Genes: BEH_RS19855 or BEH_RS14690 or BEH_RS16215

superpathway of chorismate metabolism
1. GTP 7,8-8,9-dihydrolase, EC 3.5.4.16
   H2O + GTP -> Formate + H+ + 7,8-Dihydroneopterin 3'-triphosphate  (cytosol)
   Genes: BEH_RS18860
2. 1,4-dihydroxy-2-naphthoate octaprenyltransferase, EC 2.5.1.74
   1-4-Dihydroxy-2-naphthoate + Farnesylfarnesylgeraniol -> CO2 + PPi + 2-Demethylmenaquinol 8  (cytosol)

TCA cycle VII (acetate-producers)
1. FAD-dependent malate dehydrogenase, EC 1.1.5.4, 1.1.99.16
   L-Malate + Ubiquinone-8 -> Oxaloacetate + Ubiquinol-8  (cytosol)
   Genes: BEH_RS10840

Dioxin degradation
1. salicylate,NADH:oxygen oxidoreductase (1-hydroxylating, decarboxylating), EC 1.14.13.1
   NADH + O2 + 2 H+ + SALC -> H2O + NAD + CO2 + Catechol  (cytosol)
   Genes: BEH_RS11345 and BEH_RS09020

rubber biosynthesis
1. Farnesyl diphosphate:Isopentenyl diphosphate farnesyl cistransferase, EC 2.5.1.-
   Isopentenyldiphosphate + Farnesyldiphosphate -> PPi + H+ + trans,trans,cis-Geranylgeranyl diphosphate  (cytosol)
   Genes: BEH_RS18020

Alanine and Aspartate Metabolism
1. D-Amino acid dehydrogenase, EC 1.4.99.1
   H2O + FAD + H+ + D-Alanine <-> NH3 + Pyruvate + FADH2  (cytosol)
   Genes: BEH_RS10070

formaldehyde oxidation II (glutathione-dependent)
1. S-(hydroxymethyl)glutathione:NADP+ oxidoreductase, EC 1.1.1.284
   NADP + S-(Hydroxymethyl)glutathione <-> NADPH + H+ + S-Formylglutathione  (cytosol)
   Genes: BEH_RS05985

Glutathione metabolism
1. glutathione gamma-glutamylaminopeptidase, EC 2.3.2.2, 3.4.19.13
   H2O + GSH <-> L-Glutamate + Cys-Gly  (cytosol)
   Genes: BEH_RS17225 and BEH_RS08475 and BEH_RS15880 and BEH_RS25635
2. L-cysteinylglycine dipeptidase, EC 3.4.11.1, 3.4.11.2, 3.4.11.23
   H2O + Cys-Gly <-> Glycine + L-Cysteine  (cytosol)
   Genes: (BEH_RS09410 and BEH_RS25315 and BEH_RS00810) or BEH_RS22170 or BEH_RS19580

molybdenum cofactor biosynthesis
1. ATP phosphohydrolase (molybdate-importing), EC 3.6.3.29, 3.A.1.8.-
   H2O [cytosol] + ATP [cytosol] + Molybdate [extracellular space] -> ADP [cytosol] + Phosphate [cytosol] + H+ [cytosol] + Molybdate [cytosol]
   Genes: BEH_RS12310

heterolactic fermentation
1. rxn11040, EC 1.1.1.343, 1.1.1.44
   NAD + 6-Phospho-D-gluconate <-> NADH + CO2 + D-Ribulose5-phosphate  (cytosol)
   Genes: BEH_RS13545 and BEH_RS23780 and BEH_RS23695

ATP biosynthesis
1. F(1)-ATPase, EC 3.6.3.14, 7.1.2.2
   ADP [cytosol] + Phosphate [cytosol] + 4 H+ [extracellular space] <-> H2O [cytosol] + ATP [cytosol] + 3 H+ [cytosol]
   Genes: BEH_RS23355 and BEH_RS23345 and BEH_RS23360 and BEH_RS23340 and BEH_RS23385 and BEH_RS23350

Carbohydrates and related molecules
1. 6-phospho-beta-glucosidase
   H2O + Salicin-6P -> D-glucose-6-phosphate + Saligenin  (cytosol)
   Genes: BEH_RS16415 and BEH_RS15280 and BEH_RS16615 and BEH_RS10605
2. (R,R)-tartrate carboxy-lyase (D-glycerate-forming), EC 4.1.1.73
   H+ + Tartrate -> CO2 + Glycerate  (cytosol)
   Genes: BEH_RS14155

adenosylcobalamin biosynthesis II (aerobic)
1. S-adenosyl-L-methionine:uroporphyrinogen-III C-methyltransferase, EC 2.1.1.107
   S-Adenosyl-L-methionine + UroporphyrinogenIII <-> S-Adenosyl-homocysteine + H+ + Precorrin 1  (cytosol)
   Genes: BEH_RS21990 and BEH_RS20820
2. S-adenosyl-L-methionine:precorrin-1 C-methyltransferase, EC 2.1.1.107
   S-Adenosyl-L-methionine + Precorrin 1 <-> S-Adenosyl-homocysteine + Precorrin 2  (cytosol)
   Genes: BEH_RS21990 and BEH_RS20820

aerobic respiration I (cytochrome c)
1. dihydronicotinamide adenine dinucleotide-coenzyme Q reductase, EC 1.6.5.2, 1.6.5.3, 1.6.5.9
   NADH + H+ + Ubiquinone-8 -> NAD + Ubiquinol-8  (cytosol)
   Genes: BEH_RS22150 and BEH_RS12280 and BEH_RS22210 and BEH_RS25065 and BEH_RS22190
2. fumarate reductase complex (i.e. FRD, involved in anaerobic respiration, repressed in aerobic respiration), EC 1.3.5.1, 1.3.99.1
   Succinate + Ubiquinone-8 <-> Fumarate + Ubiquinol-8  (cytosol)
   Genes: BEH_RS20905 or BEH_RS20910 or (BEH_RS20905 and BEH_RS20900)

acetoin degradation
1. acetyl-CoA:acetoin O-acetyltransferase, EC 2.3.1.190
   NAD + CoA + ACTN <-> NADH + Acetyl-CoA + H+ + Acetaldehyde  (cytosol)
   Genes: BEH_RS09885 and BEH_RS09900 and BEH_RS09890 and BEH_RS09895

ophiobolin F biosynthesis
1. geranylgeranyl-diphosphate:isopentenyl-diphosphate transtransferase, EC 2.5.1.81
   Isopentenyldiphosphate + Geranylgeranyl diphosphate -> PPi + H+ + pendp  (cytosol)
   Genes: BEH_RS18840 or BEH_RS18850

enterobacterial common antigen biosynthesis
1. UDP-N-acetyl-D-glucosamine:undecaprenyl-phosphate N-acetyl-D-glucosamine phosphotransferase, EC 2.7.8.33
   UDP-N-acetylglucosamine + Undecaprenylphosphate <-> UMP + Undecaprenyl diphospho N-acetyl-glucosamine  (cytosol)
   Genes: BEH_RS23075

L-carnitine degradation I
1. Carnityl-CoA dehydratse, EC 4.2.1.-, 4.2.1.149
   Carnitinyl-CoA <-> H2O + crotonobetainyl-CoA  (cytosol)
   Genes: BEH_RS11195

Quinone Biosynthesis
1. PPTT, EC 2.5.1.-, 2.5.1.33
   Isopentenyldiphosphate + pendp -> PPi + H+ + all-trans-Hexaprenyl diphosphate  (cytosol)
   Genes: BEH_RS18840 or BEH_RS18850

L-methionine salvage from L-homocysteine
1. S-methylmethionine homocysteine transmethylase, EC 2.1.1.10
   Homocysteine + S-Methyl-L-methionine <-> 2 L-Methionine + H+  (cytosol)
   Genes: BEH_RS23805

pyruvate to cytochrome bo oxidase electron transfer
1. pyruvic (cytochrome b1) dehydrogenase, EC 1.2.2.2, 1.2.5.1
   H2O + Pyruvate + Ubiquinone-8 -> CO2 + Acetate + Ubiquinol-8  (cytosol)
   Genes: BEH_RS15730

long-chain fatty acid activation
1. acyl-coenzyme A ligase, EC 6.2.1.3
   ATP + CoA + ocdca -> PPi + AMP + H+ + strcoa  (cytosol)
   Genes: BEH_RS17015 and BEH_RS10760 and BEH_RS15175 and BEH_RS03540 and BEH_RS20955
2. acyl-coenzyme A ligase, EC 6.2.1.3
   ATP + CoA + Myristic acid -> PPi + AMP + H+ + Myristoyl-CoA  (cytosol)
   Genes: BEH_RS17015 and BEH_RS10760 and BEH_RS15175 and BEH_RS03540 and BEH_RS20955

Methionine and cysteine metabolism
1. O-Succinyl-L-homoserine succinate-lyase (adding cysteine), EC 2.5.1.48
   Succinate + H+ + Cystathionine <-> L-Cysteine + O-Succinyl-L-homoserine  (cytosol)
   Genes: BEH_RS05530

Valine, leucine, and isoleucine metabolism
1. 3-Hydroxy-2-methylpropanoate:NAD+ oxidoreductase, EC 1.1.1.31
   NAD + 3-Hydroxyisobutyrate <-> NADH + H+ + 3-Oxo-2-methylpropanoate  (cytosol)
   Genes: BEH_RS22390 and BEH_RS11185
2. 3-isopropylmalate dehydrogenase
   NAD + 2-Isopropylmalate -> NADH + CO2 + 4MOP  (cytosol)

Carbon fixation pathways in prokaryotes
1. Succinate:(acceptor) oxidoreductase, EC 1.3.99.1
   Fumarate + FADH2 -> FAD + Succinate + H+  (cytosol)
   Genes: BEH_RS20905 and BEH_RS20900 and BEH_RS20910

superpathway of cytosolic glycolysis (plants), pyruvate dehydrogenase and TCA cycle
1. 2-Oxoglutarate dehydrogenase complex, EC 1.2.1.M9, 1.2.4.2, 1.8.1.4
   NAD + CoA + 2-Oxoglutarate <-> NADH + CO2 + Succinyl-CoA  (cytosol)
   Genes: BEH_RS07075 or BEH_RS07080

Channel-type facilitator
1. potassium transport out via proton antiport, EC 2.A.37.-.-
   H+ [extracellular space] + K+ [cytosol] <-> H+ [cytosol] + K+ [extracellular space]
   Genes: BEH_RS11300 or BEH_RS04745 or BEH_RS10920 or (BEH_RS11295 and BEH_RS05205)

Styrene degradation
1. AMID5, EC 3.5.1.4
   H2O + Acrylamide -> NH3 + Acrylate  (cytosol)
   Genes: BEH_RS08675 and BEH_RS21605

Inositol Metabolism
1. rxn03931, EC 3.7.1.-
   H2O + DKDI -> H+ + DKH  (cytosol)
   Genes: BEH_RS09595

Nucleotide Metabolism
1. adenylate kinase (Inorganic triphosphate)
   AMP + Triphosphate <-> ADP + PPi  (cytosol)
   Genes: BEH_RS00805

arsenic detoxification (mammals)
1. arsenite transporter via uniport
   Arsenite [cytosol] <-> Arsenite [extracellular space]
   Genes: BEH_RS22580 and BEH_RS25120

superpathway of histidine, purine, and pyrimidine biosynthesis
1. (S)-dihydroorotate:quinone oxidoreductase, EC 1.3.3.1, 1.3.5.2
   S-Dihydroorotate + Ubiquinone-8 -> Orotate + Ubiquinol-8  (cytosol)
   Genes: BEH_RS18470 and BEH_RS18465

Transport, Outer Membrane Porin
1. Potassium uptake, EC 1.A.1.-.-
   K+ [extracellular space] <-> K+ [cytosol]
   Genes: BEH_RS11340 and BEH_RS06395 and BEH_RS05190 and BEH_RS24035

sedoheptulose bisphosphate bypass
1. ATP:Sedoheptulose 7-phosphate 1-phosphotransferase, EC 2.7.1.11
   ATP + Sedoheptulose7-phosphate <-> ADP + H+ + Sedoheptulose 1,7-bisphosphate  (cytosol)
   Genes: BEH_RS06920 and BEH_RS15245

pyruvate fermentation to ethanol II
1. pyruvate carboxy-lyase (acetaldehyde-forming), EC 4.1.1.1
   Pyruvate + H+ <-> CO2 + Acetaldehyde  (cytosol)
   Genes: BEH_RS10435

superpathway of purine nucleotides de novo biosynthesis II
1. glycinamide ribonucleotide transformylase, EC 2.1.2.-
   ATP + Formate + GAR -> ADP + Phosphate + H+ + N-Formyl-GAR  (cytosol)
   Genes: BEH_RS09710

pentose phosphate pathway (oxidative branch) I
1. D-glucose-6-phosphate:NADP+ 1-oxidoreductase, EC 1.1.1.363, 1.1.1.49
   NADP + D-glucose-6-phosphate <-> NADPH + H+ + 6-phospho-D-glucono-1-5-lactone  (cytosol)
   Genes: BEH_RS23685 and BEH_RS13550

Fatty acid activation
1. fatty-acid--CoA ligase (octadecenoate)
   ATP + CoA + octadecenoate -> PPi + AMP + Octadecenoyl-CoA  (cytosol)
   Genes: BEH_RS17015 and BEH_RS10760 and BEH_RS15175 and BEH_RS03540 and BEH_RS20955

L-lysine biosynthesis I
1. L-Aspartate-4-semialdehyde hydro-lyase (adding pyruvate and cyclizing), EC 4.2.1.52
   Pyruvate + L-Aspartate4-semialdehyde -> 2 H2O + H+ + Dihydrodipicolinate  (cytosol)

Fatty acid synthesis
1. b-ketoacyl synthetase (n-C18:1)
   15 NADPH + Acetyl-CoA + 22 H+ + 8 Malonyl-CoA -> 7 H2O + 15 NADP + 9 CoA + 8 CO2 + octadecenoate  (cytosol)